AGORA2 Escherichia coli DEC15A: Fatty acid biosynthesis
Organism: Escherichia coli DEC15A
3 reactions and 1 gene.

1. 3-Hydroxy-OPC4-CoA :NAD+ Oxidoreductase
   3-Hydroxy-OPC4-CoA + NAD+ <=> 3-Oxo-OPC4-CoA + H+ + NADH  (cytosol)
   Genes: BC78_RS04000

2. 3-Hydroxy-OPC6-CoA:NAD+ Oxidoreductase
   3-Hydroxy-OPC6-CoA + NAD+ <=> 3-Oxo-OPC6-CoA + H+ + NADH  (cytosol)
   Genes: BC78_RS04000

3. 3-Hydroxy-OPC8-CoA:NAD+ Oxidoreductase
   3-Hydroxy-OPC8-CoA + NAD+ <=> 3-Oxo-OPC8-CoA + H+ + NADH  (cytosol)
   Genes: BC78_RS04000